Cardiolipin Biosynthesis CL(18:1(9Z)/18:2(9Z,11Z)/18:1(9Z)/16:0) (SMP0214742)

Organism: Homo sapiens
Category: Metabolite Pathway / Metabolic

Summary
Cardiolipin (CL) is an important component of the inner mitochondrial membrane where it constitutes about 20% of the total lipid composition. It is essential for the optimal function of numerous enzymes that are involved in mitochondrial energy metabolism (Wikipedia). Cardiolipin biosynthesis occurs mainly in the mitochondria, but there also exists an alternative synthesis route for CDP-diacylglycerol that takes place in the endoplasmic reticulum. This second route may supplement this pathway. All membrane-localized enzymes are coloured dark green in the image. First, dihydroxyacetone phosphate (or glycerone phosphate) from glycolysis is used by the cytosolic enzyme glycerol-3-phosphate dehydrogenase [NAD(+)] to synthesize sn-glycerol 3-phosphate. Second, the mitochondrial outer membrane enzyme glycerol-3-phosphate acyltransferase esterifies an acyl-group to the sn-1 position of sn-glycerol 3-phosphate to form 1-acyl-sn-glycerol 3-phosphate (lysophosphatidic acid or LPA). Third, the enzyme 1-acyl-sn-glycerol-3-phosphate acyltransferase converts LPA into phosphatidic acid (PA or 1,2-diacyl-sn-glycerol 3-phosphate) by esterifying an acyl-group to the sn-2 position of the glycerol backbone. PA is then transferred to the inner mitochondrial membrane to continue cardiolipin synthesis. Fourth, magnesium-dependent phosphatidate cytidylyltransferase catalyzes the conversion of PA into CDP-diacylglycerol. Fifth, CDP-diacylglycerol--glycerol-3-phosphate 3-phosphatidyltransferase synthesizes phosphatidylglycerophosphate (PGP). Sixth, phosphatidylglycerophosphatase and protein-tyrosine phosphatase dephosphorylates PGP to form phosphatidylglycerol (PG). Last, cardiolipin synthase catalyzes the synthesis of cardiolipin by transferring a phosphatidyl group from a second CDP-diacylglycerol to PG. It requires a divalent metal cation cofactor.

Reactions among these elements
1. Dihydroxyacetone phosphate + NADH => Glycerol 3-phosphate + NAD; catalysed by Glycerol-3-phosphate dehydrogenase [NAD(+)], cytoplasmic (GPD1)
2. Oleoyl-CoA + Glycerol 3-phosphate => Coenzyme A + LysoPA(18:1(9Z)/0:0); catalysed by Glycerol-3-phosphate acyltransferase (GPAM), glycerol-3-phosphate acyltransferase

Proteins
Glycerol-3-phosphate dehydrogenase [NAD(+)], cytoplasmic (GPD1, P21695); 1-Acyl-sn-glycerol-3-phosphate acyltransferase epsilon (AGPAT5, Q9NUQ2); Phosphatidate cytidylyltransferase 2 (CDS2, O95674); CDP-diacylglycerol--glycerol-3-phosphate 3-phosphatidyltransferase, mitochondrial (PGS1, Q32NB8); Phosphatidylglycerophosphatase and protein-tyrosine phosphatase 1 (PTPMT1, Q8WUK0); Cardiolipin synthase (CRLS1, Q9UJA2); Glycerol-3-phosphate acyltransferase

Genes in the diagram
GPAM

Metabolites
(9Z,11Z)-Octadecadienoyl-CoA; CDP-DG(18:1(9Z)/16:0); Coenzyme A; Cytidine monophosphate; Cytidine triphosphate; Dihydroxyacetone phosphate; Glycerol 3-phosphate; Hydrogen Ion; LysoPA(18:1(9Z)/0:0); NAD; NADH; Oleoyl-CoA; PG(16:0/16:0); Phosphate; Pyrophosphate; Water

References
PMID 16678169, PMID 21173190, PMID 22409430, PMID 18238778, PMID 16460752, PMID 24549054, PMID 7772607, PMID 14702039, PMID 17974005